One subsystem of GCA_003315195.1 (dienerlab/2026_strain_course), a genome-scale metabolic model of an organism or community that the file does not name: 5 reactions and 8 genes.

1. L-Glutamine amidohydrolase, EC 3.5.1.38, 3.5.1.1
   H2O + L-Glutamine → NH3 + L-Glutamate  (cytosol)
   Genes: QNRV01000001_1_42
   KEGG R00256; MetaNetX MNXR100030

2. L-Glutamate:NADP+ oxidoreductase (deaminating), EC 1.4.1.3, 1.4.1.4
   H2O + NADP + L-Glutamate ⇌ H+ + NH3 + NADPH + 2-Oxoglutarate  (cytosol)
   Genes: (QNRV01000005_1_111 or QNRV01000011_1_47 or QNRV01000017_1_49) and QNRV01000011_1_46
   KEGG R00248; MetaNetX MNXR100086

3. L-Asparagine amidohydrolase, EC 3.5.1.38, 3.5.1.1
   H2O + L-Asparagine → NH3 + L-Aspartate  (cytosol)
   Genes: QNRV01000001_1_42
   KEGG R00485; MetaNetX MNXR96056

4. L-Aspartate ammonia-lyase, EC 4.3.1.1
   L-Aspartate → NH3 + Fumarate  (cytosol)
   Genes: QNRV01000001_1_42 or QNRV01000001_1_209 or QNRV01000004_1_26 or QNRV01000033_1_6
   KEGG R00490; MetaNetX MNXR96099

5. D-Glutamine amidohydrolase, EC 3.5.1.38, 3.5.1.1
   H2O + D-Glutamine → NH3 + D-Glutamate  (cytosol)
   Genes: QNRV01000001_1_42
   KEGG R01579; MetaNetX MNXR107063

Subsystem: L-glutamate biosynthesis I